Development C. militaris GSMM  (PanyawarinSoommat/Development-Cordyceps-militaris): Peroxisomal beta oxidation (uneven)
Organism: an organism or community that the file does not name
15 reactions and 6 genes.

reaction | equation | compartment | EC | gene rule | PMID
peroxisomal fatty-acyl coenzyme A oxidase | heptadecanoyl-coa + o2 => h2o2 + trans-heptadec-2-enoyl-coa | peroxisome | - | CCM_00678 | -
enoyl-CoA hydratase | h2o + trans-heptadec-2-enoyl-coa => 3-hydroxyheptadecanoyl-coa | peroxisome | - | CCM_09260 or CCM_01474 or CCM_00065 or CCM_08005 | -
acetyl-CoA C-acyltransferase | CoA + 3-oxoheptadecanoyl-coa => acetyl-coa + pentadecanoyl-coa | peroxisome | - | CCM_01627 | -
peroxisomal fatty-acyl coenzyme A oxidase | pentadecanoyl-coa + o2 => h2o2 + trans-pentadec-2-enoyl-coa | peroxisome | - | CCM_00678 | -
enoyl-CoA hydratase | h2o + trans-pentadec-2-enoyl-coa => 3-hydroxypentadecanoyl-coa | peroxisome | - | CCM_09260 or CCM_01474 or CCM_00065 or CCM_08005 | -
acetyl-CoA C-acyltransferase | CoA + 3-oxopentadecanoyl-coa => acetyl-coa + tridecanoyl-coa | peroxisome | - | CCM_01627 | -
peroxisomal fatty-acyl coenzyme A oxidase | tridecanoyl-coa + o2 => h2o2 + trans-tridec-2-enoyl-coa | peroxisome | - | CCM_00678 | -
enoyl-CoA hydratase | h2o + trans-tridec-2-enoyl-coa => 3-hydroxytridecanoyl-coa | peroxisome | - | CCM_09260 or CCM_01474 or CCM_00065 or CCM_08005 | -
acetyl-CoA C-acyltransferase | CoA + 3-oxotridecanoyl-coa => acetyl-coa + undecanoyl-coa | peroxisome | - | CCM_01627 | -
peroxisomal fatty-acyl coenzyme A oxidase | o2 + undecanoyl-coa => h2o2 + trans-undec-2-enoyl-coa | peroxisome | - | CCM_00678 | -
enoyl-CoA hydratase | h2o + trans-undec-2-enoyl-coa => 3-hydroxyundecanoyl-coa | peroxisome | - | CCM_09260 or CCM_01474 or CCM_00065 or CCM_08005 | -
acetyl-CoA C-acyltransferase | CoA + 3-oxoundecanoyl-coa => acetyl-coa + nonanoyl-coa | peroxisome | - | CCM_01627 | -
peroxisomal fatty-acyl coenzyme A oxidase | nonanoyl-coa + o2 => h2o2 + trans-non-2-enoyl-coa | peroxisome | - | CCM_00678 | -
enoyl-CoA hydratase | h2o + trans-non-2-enoyl-coa => 3-hydroxynonanoyl-coa | peroxisome | - | CCM_09260 or CCM_01474 or CCM_00065 or CCM_08005 | -
acetyl-CoA C-acyltransferase | CoA + 3-oxononanoyl-coa => acetyl-coa + heptanoyl-coa | peroxisome | - | CCM_01627 | -